A KEGG organism pathway
Organism: Limosilactobacillus reuteri I5007 (Prokaryotes > Bacteria > Bacilli > Limosilactobacillus)
Genes are placed on KEGG's reference pathway by orthology. The organism may not use every step.

Reactions:
  D-Alanine + (DAG)1 (Glc)2 (GlcNAc)1 (Gro)2 (*)1 (P)2 => (Ala)1 (DAG)1 (Glc)2 (GlcNAc)1 (Gro)2 (*)1 (P)2. ATP + D-Alanine + G13185 <=> AMP + Diphosphate + G13186 (R12812, EC 6.1.1.13). Catalysed by D-alanine--poly(phosphoribitol) ligase subunit 1: LRI_1705; membrane protein involved in D-alanine export: LRI_1706; D-alanine transfer protein: LRI_1708; D-alanine--poly(phosphoribitol) ligase subunit 2: LRI_1707.
  D-Alanine + (DAG)1 (Gal)2 (Glc)1 (Gro)2 (*)1 (P)2 => (Ala)1 (DAG)1 (Gal)2 (Glc)1 (Gro)2 (*)1 (P)2. ATP + D-Alanine + G13192 <=> AMP + Diphosphate + G13193 (R12904, EC 6.1.1.13). Catalysed by D-alanine--poly(phosphoribitol) ligase subunit 1: LRI_1705; membrane protein involved in D-alanine export: LRI_1706; D-alanine transfer protein: LRI_1708; D-alanine--poly(phosphoribitol) ligase subunit 2: LRI_1707.
  PolyGroP-WTA + UDP-D-glucose => alpha-Glycosylated WTA. n UDP-D-glucose + PolyGroP-WTA <=> n UDP + alpha-Glycosylated WTA (R12862, EC 2.4.1.52). Catalysed by poly(glycerol-phosphate) alpha-glucosyltransferase: LRI_0088, LRI_0089, LRI_0710.
  D-Alanine + alpha-Glycosylated WTA => (Ala)1 (Glc)1 (GlcNAc)1 (Gro)2 (ManNAc)1 (*)1 (P)2 (PP-Und)1. ATP + D-Alanine + alpha-Glycosylated WTA <=> AMP + Diphosphate + G13180 (R12863, EC 6.1.1.13). Catalysed by D-alanine--poly(phosphoribitol) ligase subunit 1: LRI_1705; membrane protein involved in D-alanine export: LRI_1706; D-alanine transfer protein: LRI_1708; D-alanine--poly(phosphoribitol) ligase subunit 2: LRI_1707.
  D-Alanine + beta-Glycosylated WTA => (Ala)1 (Glc)1 (GlcNAc)1 (Gro)1 (ManNAc)1 (Rib-ol)2 (*)1 (P)3 (PP-Und)1. ATP + D-Alanine + beta-Glycosylated WTA <=> AMP + Diphosphate + G13171 (R12867, EC 6.1.1.13). Catalysed by D-alanine--poly(phosphoribitol) ligase subunit 1: LRI_1705; membrane protein involved in D-alanine export: LRI_1706; D-alanine transfer protein: LRI_1708; D-alanine--poly(phosphoribitol) ligase subunit 2: LRI_1707.
  D-Alanine + alpha-O-GlcNAcylated WTA => (Ala)1 (GlcNAc)2 (Gro)2 (ManNAc)1 (Rib-ol)1 (*)1 (P)3 (PP-Und)1. ATP + D-Alanine + alpha-O-GlcNAcylated WTA <=> AMP + Diphosphate + G13175 (R12871, EC 6.1.1.13). Catalysed by D-alanine--poly(phosphoribitol) ligase subunit 1: LRI_1705; membrane protein involved in D-alanine export: LRI_1706; D-alanine transfer protein: LRI_1708; D-alanine--poly(phosphoribitol) ligase subunit 2: LRI_1707.
  D-Alanine + beta-O-GlcNAcylated WTA => (Ala)1 (GlcNAc)2 (Gro)2 (ManNAc)1 (Rib-ol)1 (*)1 (P)3 (PP-Und)1. ATP + D-Alanine + beta-O-GlcNAcylated WTA <=> AMP + Diphosphate + G13177 (R12873, EC 6.1.1.13). Catalysed by D-alanine--poly(phosphoribitol) ligase subunit 1: LRI_1705; membrane protein involved in D-alanine export: LRI_1706; D-alanine transfer protein: LRI_1708; D-alanine--poly(phosphoribitol) ligase subunit 2: LRI_1707.
  D-Alanine + (GlcNAc)2 (Gro)2 (ManNAc)1 (Rib-ol)1 (*)1 (P)3 (PP-Und)1 => (Ala)1 (GlcNAc)2 (Gro)2 (ManNAc)1 (Rib-ol)1 (*)1 (P)3 (PP-Und)1. ATP + D-Alanine + G13178 <=> AMP + Diphosphate + G13179 (R12875, EC 6.1.1.13). Catalysed by D-alanine--poly(phosphoribitol) ligase subunit 1: LRI_1705; membrane protein involved in D-alanine export: LRI_1706; D-alanine transfer protein: LRI_1708; D-alanine--poly(phosphoribitol) ligase subunit 2: LRI_1707.
  Phosphatidylglycerol + Glc2-DAG => GroP-Glc2DAG. Phosphatidylglycerol + Glc2-DAG <=> 1,2-Diacyl-sn-glycerol + GroP-Glc2DAG (R12900, EC 2.7.8.20). Catalysed by lipoteichoic acid synthase: LRI_0198, LRI_0366.
  Phosphatidylglycerol + GroP-Glc2DAG => Polyglycerolphosphate lipoteichoic acid. n Phosphatidylglycerol + GroP-Glc2DAG <=> n 1,2-Diacyl-sn-glycerol + Polyglycerolphosphate lipoteichoic acid (R12901). Catalysed by lipoteichoic acid synthase: LRI_0198, LRI_0366.
  UDP-D-glucose + 1,2-Diacyl-sn-glycerol => alpha-Glc-DAG. UDP-D-glucose + 1,2-Diacyl-sn-glycerol <=> UDP + alpha-Glc-DAG (R12902, EC 2.4.1.337). Catalysed by 1,2-diacylglycerol 3-alpha-glucosyltransferase: LRI_0644.
  UDP-D-galactose + alpha-Glc-DAG => GalGlc-DAG. UDP-D-galactose + alpha-Glc-DAG <=> UDP + GalGlc-DAG (R12903, EC 2.4.1.-). Catalysed by 1,2-diacylglycerol-3-alpha-glucose alpha-1,2-galactosyltransferase: LRI_0645.
  Phosphatidylglycerol + GroP-Gal-Glc-DAG => Polyglycerolphosphate lipoteichoic acid. n Phosphatidylglycerol + GroP-Gal-Glc-DAG <=> n 1,2-Diacyl-sn-glycerol + Polyglycerolphosphate lipoteichoic acid (R12813). Catalysed by lipoteichoic acid synthase: LRI_0198, LRI_0366.

Other genes on the map:
  LRI_0630: transcriptional regulator [K01005; EC 2.7.8.-]
  LRI_0874: cell envelope-related transcriptional attenuator [K01005; EC 2.7.8.-]

Name of this pathway: Teichoic acid biosynthesis - Limosilactobacillus reuteri I5007
KEGG pathway lrt00552
Class: Metabolism > Glycan biosynthesis and metabolism

Teichoic acids (TAs) are a class of cell surface glycopolymers found in the cell wall of Gram-positive bacteria. They are anionic polymers consisting of glycerol phosphate (GroP) or ribitol phosphate (RboP) repeat units linked by phosphodiester bonds. There are two types of teichoic acids: wall teichoic acid (WTA), which is attached to peptidoglycan by a disaccharide linkage unit, and lipoteichoic acid (LTA), which is attached to the plasma membrane by the Glc-DAG anchor. The repat units of both WTA and LTA may further be modified by glycosyl residues and/or D-alanine esters, generating structural variations.
